One subsystem of EMBL GEMs Prevotella maculosa DSM 19339 JCM 15638, a genome-scale metabolic model of Prevotella maculosa DSM 19339 JCM 15638: 11 reactions and 9 genes.
The model file names no subsystems; reactions are grouped by the subsystem or pathway that their identifiers have in BiGG, VMH, KEGG or MetaCyc, so a group may be only a fragment of its pathway.

- 2 H+ [cytosol] + 0.5 O2 [cytosol] + Ubiquinol-8 [cytosol] => H2O [cytosol] + Ubiquinone-8 [cytosol] + 2 H+ [extracellular space]. Cytochrome oxidase bd (ubiquinol-8: 2 protons), encoded by WP_019967422.1 and WP_019967423.1.
- 2 H+ [cytosol] + 0.5 O2 [cytosol] + Ubiquinol-8 [cytosol] => H2O [cytosol] + Ubiquinone-8 [cytosol] + 2 H+ [periplasm]. Cytochrome oxidase bd (ubiquinol-8: 2 protons) (periplasm), encoded by WP_019967422.1 and WP_019967423.1.
- Glycerol 3-phosphate + Ubiquinone-8 => Dihydroxyacetone phosphate + Ubiquinol-8 in the cytosol. Glycerol-3-phosphate dehydrogenase (ubiquinone-8), encoded by WP_019968794.1 and WP_019968795.1.
- H+ + Nicotinamide adenine dinucleotide - reduced + Ubiquinone-8 => Nicotinamide adenine dinucleotide + Ubiquinol-8 in the cytosol. NADH dehydrogenase (ubiquinone-8 ), encoded by WP_019968575.1 or WP_036872864.1.
- H+ + Nicotinamide adenine dinucleotide phosphate - reduced + Oxidized thioredoxin => Nicotinamide adenine dinucleotide phosphate + Reduced thioredoxin in the cytosol. Thioredoxin reductase (NADPH) (EC 1.8.1.9), encoded by WP_019966773.1 or WP_019967562.1 or (WP_008566672.1 and WP_019966773.1).
- 2 H+ [cytosol] + Menaquinol 8 [cytosol] + 0.5 O2 [cytosol] => H2O [cytosol] + Menaquinone 8 [cytosol] + 2 H+ [periplasm]. Cytochrome oxidase bd (menaquinol-8: 2 protons) (periplasm), encoded by WP_019967422.1 and WP_019967423.1.
- Glycerol 3-phosphate + Menaquinone 8 => Dihydroxyacetone phosphate + Menaquinol 8 in the cytosol. Glycerol-3-phosphate dehydrogenase (menaquinone-8), encoded by WP_019968794.1 and WP_019968795.1.
- H+ + Menaquinone 8 + Nicotinamide adenine dinucleotide - reduced => Menaquinol 8 + Nicotinamide adenine dinucleotide in the cytosol. NADH dehydrogenase (menaquinone-8 & 0 protons), encoded by WP_019968575.1.
- 2-Demethylmenaquinone 8 + Glycerol 3-phosphate => 2-Demethylmenaquinol 8 + Dihydroxyacetone phosphate in the cytosol. Glycerol-3-phosphate dehydrogenase (demethylmenaquinone-8) (EC 1.1.99.5), encoded by WP_019968794.1 and WP_019968795.1.
- 2-Demethylmenaquinol 8 [cytosol] + H+ [extracellular space] + Trimethylamine N-oxide [extracellular space] => 2-Demethylmenaquinone 8 [cytosol] + H2O [extracellular space] + Trimethylamine [extracellular space]. Trimethylamine N-oxide reductase (demethylmenaquinol 8), no gene assigned.
- 2-Demethylmenaquinone 8 + H+ + Nicotinamide adenine dinucleotide - reduced => 2-Demethylmenaquinol 8 + Nicotinamide adenine dinucleotide in the cytosol. NADH dehydrogenase (demethylmenaquinone-8 & 0 protons), encoded by WP_019968575.1.

Genes: WP_019967422.1, WP_019967423.1, WP_019968794.1, WP_019968795.1, WP_019968575.1, WP_036872864.1, WP_019966773.1, WP_019967562.1, WP_008566672.1

Subsystem: Oxidative Phosphorylation